Cardiolipin Biosynthesis CL(14:0/18:2(9Z,12Z)/20:3(11Z,14Z,17Z)/22:5(7Z,10Z,13Z,16Z,19Z)) (SMP0201211, PW202904)

Organism: Homo sapiens
Category: Metabolic

Summary:
Cardiolipin (CL) is an important component of the inner mitochondrial membrane where it constitutes about 20% of the total lipid composition. It is essential for the optimal function of numerous enzymes that are involved in mitochondrial energy metabolism (Wikipedia). Cardiolipin biosynthesis occurs mainly in the mitochondria, but there also exists an alternative synthesis route for CDP-diacylglycerol that takes place in the endoplasmic reticulum. This second route may supplement this pathway. All membrane-localized enzymes are coloured dark green in the image. First, dihydroxyacetone phosphate (or glycerone phosphate) from glycolysis is used by the cytosolic enzyme glycerol-3-phosphate dehydrogenase [NAD(+)] to synthesize sn-glycerol 3-phosphate. Second, the mitochondrial outer membrane enzyme glycerol-3-phosphate acyltransferase esterifies an acyl-group to the sn-1 position of sn-glycerol 3-phosphate to form 1-acyl-sn-glycerol 3-phosphate (lysophosphatidic acid or LPA). Third, the enzyme 1-acyl-sn-glycerol-3-phosphate acyltransferase converts LPA into phosphatidic acid (PA or 1,2-diacyl-sn-glycerol 3-phosphate) by esterifying an acyl-group to the sn-2 position of the glycerol backbone. PA is then transferred to the inner mitochondrial membrane to continue cardiolipin synthesis. Fourth, magnesium-dependent phosphatidate cytidylyltransferase catalyzes the conversion of PA into CDP-diacylglycerol. Fifth, CDP-diacylglycerol--glycerol-3-phosphate 3-phosphatidyltransferase synthesizes phosphatidylglycerophosphate (PGP). Sixth, phosphatidylglycerophosphatase and protein-tyrosine phosphatase dephosphorylates PGP to form phosphatidylglycerol (PG). Last, cardiolipin synthase catalyzes the synthesis of cardiolipin by transferring a phosphatidyl group from a second CDP-diacylglycerol to PG. It requires a divalent metal cation cofactor.

References:
PMID 16678169, PMID 21173190, PMID 22409430, PMID 18238778, PMID 16460752, PMID 24549054, PMID 7772607, PMID 14702039, PMID 17974005